One subsystem of AGORA2 Enterococcus faecium E1626, a genome-scale metabolic model of Enterococcus faecium E1626, version 2.01: 4 reactions and 1 gene.

1. Glycochenodeoxycholate hydrolysis by bile salt hydrolase (EC 3.5.1.24)
   glycochenodeoxycholate + H2O => chenodeoxycholate + Glycine + H+  (extracellular space)
   Genes: 1138907.3.236.peg

2. Glycocholate hydrolysis by bile salt hydrolase (EC 3.5.1.24)
   glycocholate + H2O => Cholate + Glycine + H+  (extracellular space)
   Genes: 1138907.3.236.peg

3. Taurochenodeoxycholate hydrolysis by bile salt hydrolase (EC 3.5.1.24, EC 3.5.1.74)
   H2O + taurochenodeoxycholate => chenodeoxycholate + H+ + Taurine  (extracellular space)
   Genes: 1138907.3.236.peg

4. Taurocholate hydrolysis by bile salt hydrolase (EC 3.5.1.24)
   H2O + taurocholate => Cholate + H+ + Taurine  (extracellular space)
   Genes: 1138907.3.236.peg

Subsystem: Bile acid metabolism